Lactobacillus plantarum strain RI-265 (Tjmoutinho/Lactobacillus): Propanoate metabolism
Organism: Lactiplantibacillus plantarum
8 reactions and 15 genes.
The model file names no subsystems; reactions are grouped by the subsystem or pathway that their identifiers have in BiGG, VMH, KEGG or MetaCyc, so a group may be only a fragment of its pathway.

1. (S)-2-Methyl-3-oxopropanoyl-CoA:pyruvate carboxyltransferase (rxn00678_c), EC 2.1.3.1
   Pyruvate + D-methylmalonyl-CoA ⇌ Oxaloacetate + Propionyl-CoA  (cytosol)
   Genes: 1590_._622_._peg_._2627

2. Malonyl-CoA:pyruvate carboxytransferase (rxn00258_c), EC 2.1.3.1
   Pyruvate + Malonyl-CoA ⇌ Acetyl-CoA + Oxaloacetate  (cytosol)
   Genes: 1590_._622_._peg_._2627

3. propanoyl-CoA:formate C-propanoyltransferase (rxn04794_c), EC 2.3.1.-, 2.3.1.54
   CoA + 2-Oxobutyrate ⇌ Formate + Propionyl-CoA  (cytosol)
   Genes: 1590_._622_._peg_._227 or 1590_._622_._peg_._2564

4. propanoyl-CoA:phosphate propanoyltransferase (rxn00670_c), EC 2.3.1.-, 2.3.1.222, 2.3.1.8
   Phosphate + Propionyl-CoA ⇌ CoA + Propionyl phosphate  (cytosol)
   Genes: 1590_._622_._peg_._2407

5. ATP:propanoate phosphotransferase (rxn00985_c), EC 2.7.2.1, 2.7.2.15
   ATP + Propionate ⇌ ADP + Propionyl phosphate  (cytosol)
   Genes: 1590_._622_._peg_._163 or 1590_._622_._peg_._30 or 1590_._622_._peg_._573

6. 3-oxopropanoate:NADP+ oxidoreductase (CoA-malonylating) (rxn00532_c), EC 1.2.1.-, 1.2.1.18, 1.2.1.75
   NADP + CoA + 3-Oxopropanoate ⇌ NADPH + H+ + Malonyl-CoA  (cytosol)
   Genes: 1590_._622_._peg_._203

7. Propane-1,3-diol:NAD+ 1-oxidoreductase (rxn01710_c), EC 1.1.1.1, 1.1.1.202
   NADH + H+ + Propanal ⇌ NAD + Optal  (cytosol)
   Genes: 1590_._622_._peg_._382

8. 2-Hydroxybutyrate:NAD+ oxidoreductase (rxn00741_c), EC 1.1.1.27
   NAD + 2-Hydroxybutyrate ⇌ NADH + H+ + 2-Oxobutyrate  (cytosol)
   Genes: 1590_._622_._peg_._121 or 1590_._622_._peg_._1486 or 1590_._622_._peg_._1843 or 1590_._622_._peg_._254 or 1590_._622_._peg_._533 or 1590_._622_._peg_._666

Genes: 1590_._622_._peg_._2627, 1590_._622_._peg_._227, 1590_._622_._peg_._2564, 1590_._622_._peg_._203, 1590_._622_._peg_._2407, 1590_._622_._peg_._163, 1590_._622_._peg_._30, 1590_._622_._peg_._573, 1590_._622_._peg_._382, 1590_._622_._peg_._121, 1590_._622_._peg_._1486, 1590_._622_._peg_._1843, 1590_._622_._peg_._254, 1590_._622_._peg_._533, 1590_._622_._peg_._666